De Novo Triacylglycerol Biosynthesis TG(i-24:0/i-17:0/a-25:0) (SMP0043135, PW044039)

Organism: Homo sapiens
Category: Metabolic

Reactions and transport
1. NADH + Dihydroxyacetone phosphate + Hydrogen Ion => NAD + Glycerol 3-phosphate; catalyst: Glycerol-3-phosphate dehydrogenase [NAD(+)], cytoplasmic (GPD1)
2. Isotetracosanoyl-CoA + Glycerol 3-phosphate => Coenzyme A + LPA(i-24:0/0:0); catalyst: Glycerol-3-phosphate acyltransferase 1, mitochondrial (GPAM)
3. Isoheptadecanoyl-CoA + LPA(i-24:0/0:0) => Coenzyme A + PA(i-24:0/i-17:0); catalyst: 1-acyl-sn-glycerol-3-phosphate acyltransferase alpha (AGPAT1)
4. Water + PA(i-24:0/i-17:0) => DG(i-24:0/i-17:0/0:0) + Phosphate; catalyst: Phosphatidate phosphatase LPIN1 (LPIN1)
5. DG(i-24:0/i-17:0/0:0) + Anteisopentacosanoyl-CoA => Coenzyme A + TG(i-24:0/i-17:0/a-25:0); catalyst: Diacylglycerol O-acyltransferase 1 (DGAT1)

Linked pathways
Glycolysis via Dihydroxyacetone phosphate

Proteins
Glycerol-3-phosphate acyltransferase 1, mitochondrial (GPAM, Q9HCL2); Glycerol-3-phosphate dehydrogenase [NAD(+)], cytoplasmic (GPD1, P21695); 1-acyl-sn-glycerol-3-phosphate acyltransferase alpha (AGPAT1, Q99943); Diacylglycerol O-acyltransferase 1 (DGAT1, O75907); Phosphatidate phosphatase LPIN1 (LPIN1, Q14693)

Metabolites
Anteisopentacosanoyl-CoA; Coenzyme A; DG(i-24:0/i-17:0/0:0); Dihydroxyacetone phosphate; Glycerol 3-phosphate; Hydrogen Ion; Isoheptadecanoyl-CoA; Isotetracosanoyl-CoA; LPA(i-24:0/0:0); NAD; NADH; PA(i-24:0/i-17:0); Phosphate; TG(i-24:0/i-17:0/a-25:0); Water

Summary
A triglyceride (TG, triacylglycerol, TAG, or triacylglyceride) is an ester derived from glycerol and three fatty acids. Triglycerides are the main constituents of body fat in humans and other animals, as well as vegetable fat. They are also present in the blood to enable the bidirectional transference of adipose fat and blood glucose from the liver, and are a major component of human skin oils. (Wikipedia) De novo biosynthesis of triglycerides is also known as the phosphatidic acid pathway, and it is mainly associated with the liver and adipose tissue. All membrane-localized enzymes are coloured dark green in the image. First, dihydroxyacetone phosphate (or glycerone phosphate) from glycolysis is used by the cytosolic enzyme glycerol-3-phosphate dehydrogenase [NAD(+)] to synthesize sn-glycerol 3-phosphate. Second, the mitochondrial outer membrane enzyme glycerol-3-phosphate acyltransferase esterifies an acyl-group to the sn-1 position of sn-glycerol 3-phosphate to form 1-acyl-sn-glycerol 3-phosphate (lysophosphatidic acid or LPA). The next three steps are localized to the endoplasmic reticulum membrane. The enzyme 1-acyl-sn-glycerol-3-phosphate acyltransferase converts LPA into phosphatidic acid (1,2-diacyl-sn-glycerol 3-phosphate) by esterifying an acyl-group to the sn-2 position of the glycerol backbone. Next, magnesium-dependent phosphatidate phosphatase catalyzes the conversion of phosphatidic acid into diacylglycerol. Last, the enzyme diacylglycerol O-acyltransferase synthesizes triacylglycerol from diacylglycerol and a fatty acyl-CoA.

References
PMID 18238778, PMID 21873652, PMID 16214399, PMID 8944226, PMID 24549054, PMID 7772607, PMID 14702039, PMID 17974005